Pathway: Biosynthesis of unsaturated fatty acids - Pseudomonas aeruginosa LES431
KEGG pathway pael01040
Organism: Pseudomonas aeruginosa LES431 (Prokaryotes > Bacteria > other Gammaproteobacteria > Pseudomonas)
Projected from a reference pathway through KEGG orthologs, so not all of it need apply to this organism.
Class: Metabolism > Lipid metabolism

Reactions:
* Palmitoyl-CoA => Hexadecanoic acid. Palmitoyl-CoA + H2O <=> CoA + Hexadecanoic acid (R01274, EC 3.1.2.2, 3.1.2.20, 3.1.2.-). Catalysed by acyl-CoA thioesterase I: T223_11140; acyl-CoA thioesterase II: T223_05070; acyl-CoA thioesterase: T223_29495.
* Stearoyl-CoA => Oleoyl-CoA. Stearoyl-CoA + 2 Ferrocytochrome b5 + Oxygen + 2 H+ <=> Oleoyl-CoA + 2 Ferricytochrome b5 + 2 H2O (R02222, EC 1.14.19.1). Catalysed by stearoyl-CoA desaturase (Delta-9 desaturase): T223_01425.
* Links Stearoyl-CoA and Oleoyl-CoA. Stearoyl-CoA + NADPH + H+ + Oxygen <=> Oleoyl-CoA + NADP+ + 2 H2O (R12048, EC 1.14.19.-). Catalysed by NADPH-dependent stearoyl-CoA 9-desaturase: T223_27000; stearoyl-CoA 9-desaturase NADPH oxidoreductase: T223_27005.
* Palmitoyl-CoA => Palmitoleoyl-CoA. Palmitoyl-CoA + 2 Ferrocytochrome b5 + Oxygen + 2 H+ <=> Palmitoleoyl-CoA + 2 Ferricytochrome b5 + 2 H2O (R12173, EC 1.14.19.1). Catalysed by stearoyl-CoA desaturase (Delta-9 desaturase): T223_01425.
